A KEGG organism pathway
Organism: Streptococcus agalactiae 2-22 (serotype Ib) (Prokaryotes > Bacteria > Bacilli > Streptococcus)
Derived from the reference map by orthology, which does not show that the pathway is active here.

## Reaction sequence 1
Step 1: GTP <=> 2,5-Diamino-6-(5-phospho-D-ribosylamino)pyrimidin-4(3H)-one. GTP + 4 H2O <=> Formate + 2,5-Diamino-6-(5-phospho-D-ribosylamino)pyrimidin-4(3H)-one + 2 Orthophosphate (R00425, EC 3.5.4.25). Catalysed by 3,4-dihydroxy 2-butanone 4-phosphate synthase / GTP cyclohydrolase II: ribBA (GBS222_0621).
Step 2: 2,5-Diamino-6-(5-phospho-D-ribosylamino)pyrimidin-4(3H)-one <=> 5-Amino-6-(5'-phosphoribosylamino)uracil. 2,5-Diamino-6-(5-phospho-D-ribosylamino)pyrimidin-4(3H)-one + H2O <=> 5-Amino-6-(5'-phosphoribosylamino)uracil + Ammonia (R03459, EC 3.5.4.26). Catalysed by diaminohydroxyphosphoribosylaminopyrimidine deaminase / 5-amino-6-(5-phosphoribosylamino)uracil reductase: ribD (GBS222_0619).
Step 3: 5-Amino-6-(5'-phosphoribosylamino)uracil <=> 5-Amino-6-(5'-phospho-D-ribitylamino)uracil. 5-Amino-6-(5'-phospho-D-ribitylamino)uracil + NADP+ <=> 5-Amino-6-(5'-phosphoribosylamino)uracil + NADPH + H+ (R03458, EC 1.1.1.193). Catalysed by diaminohydroxyphosphoribosylaminopyrimidine deaminase / 5-amino-6-(5-phosphoribosylamino)uracil reductase: ribD.
Step 4: 5-Amino-6-(5'-phospho-D-ribitylamino)uracil <=> 5-Amino-6-(1-D-ribitylamino)uracil. 5-Amino-6-(5'-phospho-D-ribitylamino)uracil + H2O <=> 5-Amino-6-(1-D-ribitylamino)uracil + Orthophosphate (R07280, EC 3.1.3.104). Catalysed by 5-amino-6-(5-phospho-D-ribitylamino)uracil phosphatase: GBS222_0118.
Step 5: New starting compound: D-Ribulose 5-phosphate <=> L-3,4-Dihydroxybutan-2-one 4-phosphate. D-Ribulose 5-phosphate <=> L-3,4-Dihydroxybutan-2-one 4-phosphate + Formate (R07281, EC 4.1.99.12). Catalysed by 3,4-dihydroxy 2-butanone 4-phosphate synthase / GTP cyclohydrolase II: ribBA.
Step 6: 5-Amino-6-(1-D-ribitylamino)uracil + L-3,4-Dihydroxybutan-2-one 4-phosphate <=> 6,7-Dimethyl-8-(D-ribityl)lumazine. 5-Amino-6-(1-D-ribitylamino)uracil + L-3,4-Dihydroxybutan-2-one 4-phosphate <=> 6,7-Dimethyl-8-(D-ribityl)lumazine + 2 H2O + Orthophosphate (R04457, EC 2.5.1.78). Catalysed by 6,7-dimethyl-8-ribityllumazine synthase: ribH (GBS222_0622).
Step 7: 6,7-Dimethyl-8-(D-ribityl)lumazine <=> Riboflavin. 2 6,7-Dimethyl-8-(D-ribityl)lumazine <=> Riboflavin + 5-Amino-6-(1-D-ribitylamino)uracil (R00066, EC 2.5.1.9). Catalysed by riboflavin synthase: ribE (GBS222_0620).
Step 8: Riboflavin <=> FMN. ATP + Riboflavin <=> ADP + FMN (R00549, EC 2.7.1.26). Catalysed by riboflavin kinase / FMN adenylyltransferase: ribF (GBS222_0840).
Step 9: FMN <=> FAD. ATP + FMN <=> Diphosphate + FAD (R00161, EC 2.7.7.2). Catalysed by riboflavin kinase / FMN adenylyltransferase: ribF.

## Reaction sequence 2
Step 1: L-Aspartate <=> 4-Phospho-L-aspartate. ATP + L-Aspartate <=> ADP + 4-Phospho-L-aspartate (R00480, EC 2.7.2.4). Catalysed by aspartate kinase: GBS222_0096.
Step 2: 4-Phospho-L-aspartate <=> L-Aspartate 4-semialdehyde. L-Aspartate 4-semialdehyde + Orthophosphate + NADP+ <=> 4-Phospho-L-aspartate + NADPH + H+ (R02291, EC 1.2.1.11). Catalysed by aspartate-semialdehyde dehydrogenase: asd (GBS222_0876).
Step 3: L-Aspartate 4-semialdehyde <=> L-Homoserine. L-Homoserine + NAD+ <=> L-Aspartate 4-semialdehyde + NADH + H+ (R01773, EC 1.1.1.3). Catalysed by homoserine dehydrogenase: hom (GBS222_0951). Alternatively: L-Homoserine + NADP+ <=> L-Aspartate 4-semialdehyde + NADPH + H+ (R01775, EC 1.1.1.3). Catalysed by homoserine dehydrogenase: hom.
Step 4: L-Homoserine <=> O-Phospho-L-homoserine. ATP + L-Homoserine <=> ADP + O-Phospho-L-homoserine (R01771, EC 2.7.1.39). Catalysed by homoserine kinase: thrB (GBS222_0950).
Step 5: O-Phospho-L-homoserine <=> L-Threonine. O-Phospho-L-homoserine + H2O <=> L-Threonine + Orthophosphate (R01466, EC 4.2.3.1). Catalysed by threonine synthase: thrC (GBS222_0206).

## Reaction sequence 3
Step 1: D-Glucose 1-phosphate <=> dTDP-glucose. dTTP + D-Glucose 1-phosphate <=> Diphosphate + dTDP-glucose (R02328, EC 2.7.7.24). Catalysed by glucose-1-phosphate thymidylyltransferase: rfbA (GBS222_1029).
Step 2: dTDP-glucose <=> dTDP-4-oxo-6-deoxy-D-glucose. dTDP-glucose <=> dTDP-4-oxo-6-deoxy-D-glucose + H2O (R06513, EC 4.2.1.46). Catalysed by dTDP-glucose 4,6-dehydratase: rfbB (GBS222_1027).
Step 3: dTDP-4-oxo-6-deoxy-D-glucose <=> dTDP-4-dehydro-beta-L-rhamnose (R06514, EC 5.1.3.13). Catalysed by dTDP-4-dehydrorhamnose 3,5-epimerase: rmlC (GBS222_1028).
Step 4: dTDP-4-dehydro-beta-L-rhamnose <=> dTDP-L-rhamnose. dTDP-L-rhamnose + NADP+ <=> dTDP-4-dehydro-beta-L-rhamnose + NADPH + H+ (R02777, EC 1.1.1.133). Catalysed by dTDP-4-dehydrorhamnose reductase: rfbD (GBS222_1174).

## Reaction sequence 4
Step 1: Dimethylallyl diphosphate + Isopentenyl diphosphate <=> Geranyl diphosphate. Dimethylallyl diphosphate + Isopentenyl diphosphate <=> Diphosphate + Geranyl diphosphate (R01658, EC 2.5.1.1). Catalysed by geranylgeranyl diphosphate synthase, type II: GBS222_0475.
Step 2: Geranyl diphosphate + Isopentenyl diphosphate <=> trans,trans-Farnesyl diphosphate. Geranyl diphosphate + Isopentenyl diphosphate <=> Diphosphate + trans,trans-Farnesyl diphosphate (R02003, EC 2.5.1.10). Catalysed by geranylgeranyl diphosphate synthase, type II: GBS222_0475.
Step 3: trans,trans-Farnesyl diphosphate + Isopentenyl diphosphate <=> Geranylgeranyl diphosphate. trans,trans-Farnesyl diphosphate + Isopentenyl diphosphate <=> Diphosphate + Geranylgeranyl diphosphate (R02061, EC 2.5.1.29). Catalysed by geranylgeranyl diphosphate synthase, type II: GBS222_0475.

## Reaction sequence 5 (genes listed for only part of it)
Step 1: Phosphoenolpyruvate + D-Erythrose 4-phosphate <=> 2-Dehydro-3-deoxy-D-arabino-heptonate 7-phosphate. Phosphoenolpyruvate + D-Erythrose 4-phosphate + H2O <=> 2-Dehydro-3-deoxy-D-arabino-heptonate 7-phosphate + Orthophosphate (R01826, EC 2.5.1.54). Catalysed by 3-deoxy-7-phosphoheptulonate synthase: GBS222_1412.
Step 2: 2-Dehydro-3-deoxy-D-arabino-heptonate 7-phosphate <=> 3-Dehydroquinate. 2-Dehydro-3-deoxy-D-arabino-heptonate 7-phosphate <=> 3-Dehydroquinate + Orthophosphate (R03083, EC 4.2.3.4). Catalysed by 3-dehydroquinate synthase: aroB (GBS222_1131).
Step 3: 3-Dehydroquinate <=> 3-Dehydroshikimate. 3-Dehydroquinate <=> 3-Dehydroshikimate + H2O (R03084, EC 4.2.1.10). Catalysed by 3-dehydroquinate dehydratase I: aroD (GBS222_1132).
Step 4: 3-Dehydroshikimate <=> Shikimate. Reaction R02413. No gene is listed for this step.
Step 5: Shikimate <=> Shikimate 3-phosphate. ATP + Shikimate <=> ADP + Shikimate 3-phosphate (R02412, EC 2.7.1.71). Catalysed by shikimate kinase: aroK (GBS222_0529).
Step 6: Shikimate 3-phosphate <=> 5-O-(1-Carboxyvinyl)-3-phosphoshikimate. Phosphoenolpyruvate + Shikimate 3-phosphate <=> Orthophosphate + 5-O-(1-Carboxyvinyl)-3-phosphoshikimate (R03460, EC 2.5.1.19). Catalysed by 3-phosphoshikimate 1-carboxyvinyltransferase: aroA (GBS222_0528).
Step 7: 5-O-(1-Carboxyvinyl)-3-phosphoshikimate <=> Chorismate. 5-O-(1-Carboxyvinyl)-3-phosphoshikimate <=> Chorismate + Orthophosphate (R01714, EC 4.2.3.5). Catalysed by chorismate synthase: aroC (GBS222_1130).

## Reaction sequence 6 (genes listed for only part of it)
Step 1: Acetyl-CoA <=> Acetoacetyl-CoA. 2 Acetyl-CoA <=> CoA + Acetoacetyl-CoA (R00238, EC 2.3.1.9). Catalysed by acetyl-CoA C-acetyltransferase: GBS222_0444.
Step 2: Acetoacetyl-CoA + Acetyl-CoA <=> (S)-3-Hydroxy-3-methylglutaryl-CoA. Reaction R01978. No gene is listed for this step.
Step 3: (S)-3-Hydroxy-3-methylglutaryl-CoA <=> (R)-Mevalonate. Reaction R02082. No gene is listed for this step.
Step 4: (R)-Mevalonate <=> (R)-5-Phosphomevalonate. ATP + (R)-Mevalonate <=> ADP + (R)-5-Phosphomevalonate (R02245, EC 2.7.1.36). Catalysed by mevalonate kinase: mvk (GBS222_1080).
Step 5: (R)-5-Phosphomevalonate <=> (R)-5-Diphosphomevalonate. ATP + (R)-5-Phosphomevalonate <=> ADP + (R)-5-Diphosphomevalonate (R03245, EC 2.7.4.2). Catalysed by phosphomevalonate kinase: GBS222_1078.
Step 6: (R)-5-Diphosphomevalonate <=> Isopentenyl diphosphate. ATP + (R)-5-Diphosphomevalonate <=> ADP + Orthophosphate + Isopentenyl diphosphate + CO2 (R01121, EC 4.1.1.33). Catalysed by diphosphomevalonate decarboxylase: mvaD (GBS222_1079).
Step 7: Isopentenyl diphosphate <=> Dimethylallyl diphosphate (R01123, EC 5.3.3.2). Catalysed by isopentenyl-diphosphate Delta-isomerase: fni (GBS222_1077).

## Reaction sequence 7 (genes listed for only part of it)
Step 1: Ammonia <=> L-Glutamine. ATP + L-Glutamate + Ammonia <=> ADP + Orthophosphate + L-Glutamine (R00253, EC 6.3.1.2). Catalysed by glutamine synthetase: glnA (GBS222_1484).
Step 2: L-Glutamine <=> Carbamoyl phosphate. 2 ATP + L-Glutamine + HCO3- + H2O <=> 2 ADP + Orthophosphate + L-Glutamate + Carbamoyl phosphate (R00575, EC 6.3.5.5). Catalysed by carbamoyl-phosphate synthase large subunit: carB (GBS222_0867), GBS222_1115; carbamoyl-phosphate synthase small subunit: carA (GBS222_0868), carA (GBS222_1116).
Step 3: Carbamoyl phosphate <=> L-Citrulline. Carbamoyl phosphate + L-Ornithine <=> Orthophosphate + L-Citrulline (R01398, EC 2.1.3.3). Catalysed by ornithine carbamoyltransferase: argF (GBS222_1718), argF (GBS222_1757).
Step 4: L-Citrulline <=> N-(L-Arginino)succinate. ATP + L-Citrulline + L-Aspartate <=> AMP + Diphosphate + N-(L-Arginino)succinate (R01954, EC 6.3.4.5). Catalysed by argininosuccinate synthase: argG (GBS222_0275).
Step 5: N-(L-Arginino)succinate <=> L-Arginine. N-(L-Arginino)succinate <=> Fumarate + L-Arginine (R01086, EC 4.3.2.1). Catalysed by argininosuccinate lyase: argH (GBS222_0276).
Step 6: L-Arginine <=> CO2 + Ammonia. Reaction R13308. No gene is listed for this step.

## Reaction sequence 8 (genes listed for only part of it)
Step 1: D-Glucose 1-phosphate <=> ADP-glucose. ATP + D-Glucose 1-phosphate <=> Diphosphate + ADP-glucose (R00948, EC 2.7.7.27). Catalysed by glucose-1-phosphate adenylyltransferase: glgC (GBS222_0725).
Step 2: ADP-glucose <=> Amylose. ADP-glucose + Amylose <=> ADP + Amylose (R02421, EC 2.4.1.21). Catalysed by starch synthase: glgA (GBS222_0727).
Step 3: Amylose <=> Starch (R02110, EC 2.4.1.18). Catalysed by 1,4-alpha-glucan branching enzyme: glgB (GBS222_0724).
Step 4: Starch <=> Maltodextrin. Reaction R11261. No gene is listed for this step.
Step 5: Maltodextrin <=> 1-alpha-D-[(1->4)-alpha-D-Glucosyl](n-1)-alpha-D-glucopyranoside. Reaction R01824. No gene is listed for this step.
Step 6: 1-alpha-D-[(1->4)-alpha-D-Glucosyl](n-1)-alpha-D-glucopyranoside <=> alpha,alpha-Trehalose. Reaction R11256. No gene is listed for this step.

## Further reactions
- Pyruvate <=> (S)-2-Acetolactate. (S)-2-Acetolactate + CO2 <=> 2 Pyruvate (R00226, EC 2.2.1.6). Catalysed by acetolactate synthase I/II/III large subunit: budB (GBS222_1021).
- 3-Methyl-2-oxobutanoic acid <=> L-Valine. L-Valine + 2-Oxoglutarate <=> 3-Methyl-2-oxobutanoic acid + L-Glutamate (R01214, EC 2.6.1.42). Catalysed by branched-chain amino acid aminotransferase: ilvE (GBS222_0982).
- 2-Oxobutanoate <=> (S)-2-Aceto-2-hydroxybutanoate. Pyruvate + 2-Oxobutanoate <=> (S)-2-Aceto-2-hydroxybutanoate + CO2 (R08648, EC 2.2.1.6). Catalysed by acetolactate synthase I/II/III large subunit: budB.
- (S)-3-Methyl-2-oxopentanoic acid <=> L-Isoleucine. L-Isoleucine + 2-Oxoglutarate <=> (S)-3-Methyl-2-oxopentanoic acid + L-Glutamate (R02199, EC 2.6.1.42). Catalysed by branched-chain amino acid aminotransferase: ilvE.
- L-Histidinol phosphate <=> L-Histidinol. L-Histidinol phosphate + H2O <=> L-Histidinol + Orthophosphate (R03013, EC 3.1.3.15). Catalysed by histidinol-phosphatase (PHP family): GBS222_1046.
- Glycine <=> L-Serine. 5,10-Methylenetetrahydrofolate + Glycine + H2O <=> Tetrahydrofolate + L-Serine (R00945, EC 2.1.2.1). Catalysed by glycine hydroxymethyltransferase: GBS222_0536, glyA (GBS222_0898).
- Glycine <=> Ammonia. Glycine + Tetrahydrofolate + NAD+ <=> 5,10-Methylenetetrahydrofolate + Ammonia + CO2 + NADH + H+ (R01221, EC 1.4.1.27). Catalysed by dihydrolipoyl dehydrogenase: GBS222_0752.
- D-Fructose 6-phosphate <=> D-Mannose 6-phosphate. D-Mannose 6-phosphate <=> D-Fructose 6-phosphate (R00772, EC 5.3.1.8). Catalysed by mannose-6-phosphate isomerase: manA (GBS222_1414).
- 2-C-Methyl-D-erythritol 4-phosphate <=> 4-(Cytidine 5'-diphospho)-2-C-methyl-D-erythritol. 2-C-Methyl-D-erythritol 4-phosphate + CTP <=> 4-(Cytidine 5'-diphospho)-2-C-methyl-D-erythritol + Diphosphate (R05633, EC 2.7.7.60). Catalysed by 2-C-methyl-D-erythritol 4-phosphate cytidylyltransferase: ispD (GBS222_1167).
- Anthraniloyl-CoA <=> 2-Methylquinolin-4-ol. Anthraniloyl-CoA + 2 Malonyl-CoA <=> 2-Methylquinolin-4-ol + 3 CO2 + 3 CoA (R12049, EC 2.3.1.-). Catalysed by acyl carrier protein: acpP (GBS222_0101), GBS222_0173.
- L-Methionine <=> S-Adenosyl-L-methionine. Orthophosphate + Diphosphate + S-Adenosyl-L-methionine <=> ATP + L-Methionine + H2O (R00177, EC 2.5.1.6). Catalysed by S-adenosylmethionine synthetase: metK (GBS222_0702).
- L-Serine <=> O-Acetyl-L-serine. L-Serine + Acetyl-CoA <=> O-Acetyl-L-serine + CoA (R00586, EC 2.3.1.30). Catalysed by serine O-acetyltransferase: cysE (GBS222_0350).
- Chorismate <=> Anthranilate. Chorismate + Ammonia <=> Anthranilate + Pyruvate + H2O (R00985, EC 4.1.3.27). Catalysed by anthranilate synthase component II: GBS222_0440.
- Chorismate <=> Anthranilate. Chorismate + L-Glutamine <=> Anthranilate + Pyruvate + L-Glutamate (R00986, EC 4.1.3.27). Catalysed by anthranilate synthase component II: GBS222_0440.
- Chorismate <=> Prephenate (R01715, EC 5.4.99.5). Catalysed by chorismate mutase: GBS222_0516.
- trans,trans-Farnesyl diphosphate <=> di-trans,poly-cis-Undecaprenyl diphosphate. trans,trans-Farnesyl diphosphate + 8 Isopentenyl diphosphate <=> di-trans,poly-cis-Undecaprenyl diphosphate + 8 Diphosphate (R06447, EC 2.5.1.31). Catalysed by undecaprenyl diphosphate synthase: uppS (GBS222_1576).
- Acyl-carrier protein + Malonyl-CoA <=> Malonyl-[acyl-carrier protein]. Malonyl-CoA + Acyl-carrier protein <=> CoA + Malonyl-[acyl-carrier protein] (R01626, EC 2.3.1.39). Catalysed by [acyl-carrier-protein] S-malonyltransferase: fabD (GBS222_0103).
- Acetyl-CoA <=> Malonyl-CoA. ATP + Acetyl-CoA + HCO3- <=> ADP + Orthophosphate + Malonyl-CoA (R00742, EC 6.4.1.2). Catalysed by acetyl-CoA carboxylase, biotin carboxylase subunit: accC (GBS222_0108); acetyl-CoA carboxylase carboxyl transferase subunit alpha: accA (GBS222_0110); acetyl-CoA carboxylase carboxyl transferase subunit beta: accD (GBS222_0109); acetyl-CoA carboxylase biotin carboxyl carrier protein: accB (GBS222_0106).
- Malonyl-CoA <=> Dodecanoyl-[acyl-carrier protein]. Malonyl-CoA + Acetyl-CoA <=> Dodecanoyl-[acyl-carrier protein] (R11671). Catalysed by 3-oxoacyl-[acyl-carrier protein] reductase: fabG (GBS222_0104), fabG (GBS222_1282); [acyl-carrier-protein] S-malonyltransferase: fabD.
- Pyruvate <=> Phosphoenolpyruvate. ATP + Pyruvate <=> ADP + Phosphoenolpyruvate (R00200, EC 2.7.1.40). Catalysed by pyruvate kinase: pyk (GBS222_0786).
- Pyruvate <=> Acetyl-CoA. Pyruvate + CoA + NAD+ <=> Acetyl-CoA + CO2 + NADH + H+ (R00209, EC 1.2.1.104). Catalysed by pyruvate dehydrogenase E1 component subunit alpha: GBS222_0749; pyruvate dehydrogenase E1 component subunit beta: GBS222_0750; dihydrolipoyl dehydrogenase: GBS222_0752; pyruvate dehydrogenase E2 component (dihydrolipoyllysine-residue acetyltransferase): GBS222_0751.
- Dimethylallyl diphosphate <=> tRNA containing 6-isopentenyladenosine. Dimethylallyl diphosphate + tRNA adenine <=> Diphosphate + tRNA containing 6-isopentenyladenosine (R01122, EC 2.5.1.75). Catalysed by tRNA dimethylallyltransferase: miaA (GBS222_1041).
- (S)-2-Acetolactate <=> (R)-Acetoin. (S)-2-Acetolactate <=> (R)-Acetoin + CO2 (R02948, EC 4.1.1.5). Catalysed by acetolactate decarboxylase: budA (GBS222_1020).
- Diacetyl <=> (S)-Acetoin. Diacetyl + NADH + H+ <=> (S)-Acetoin + NAD+ (R09078, EC 1.1.1.304). Catalysed by meso-butanediol dehydrogenase / (S,S)-butanediol dehydrogenase / diacetyl reductase: GBS222_0500.
- L-Valine <=> 3-Methyl-2-oxobutanoic acid. L-Valine + Pyruvate <=> 3-Methyl-2-oxobutanoic acid + L-Alanine (R01215, EC 2.6.1.66). Catalysed by alanine-synthesizing transaminase: GBS222_1402.
- 2-Oxoglutarate <=> Succinyl-CoA. 2-Oxoglutarate + CoA + NAD+ <=> Succinyl-CoA + CO2 + NADH + H+ (R08549, EC 1.2.1.105). Catalysed by dihydrolipoyl dehydrogenase: GBS222_0752.
- L-Glutamate <=> L-Glutamyl 5-phosphate. ATP + L-Glutamate <=> ADP + L-Glutamyl 5-phosphate (R00239, EC 2.7.2.11). Catalysed by glutamate 5-kinase: proB (GBS222_0045).
- 3-Phospho-D-glycerate <=> 3-Phospho-D-glyceroyl phosphate. ATP + 3-Phospho-D-glycerate <=> ADP + 3-Phospho-D-glyceroyl phosphate (R01512, EC 2.7.2.3). Catalysed by phosphoglycerate kinase: pgk (GBS222_1487).
- 3-Phospho-D-glycerate <=> 3-Phosphonooxypyruvate. 3-Phospho-D-glycerate + NAD+ <=> 3-Phosphonooxypyruvate + NADH + H+ (R01513, EC 1.1.1.95). Catalysed by D-3-phosphoglycerate dehydrogenase / 2-oxoglutarate reductase: GBS222_1300.
- L-Serine <=> Pyruvate. L-Serine <=> Pyruvate + Ammonia (R00220, EC 4.3.1.17). Catalysed by L-serine dehydratase: sdhB (GBS222_1737), sdhA (GBS222_1738).
- L-Serine <=> O-Phospho-L-serine. O-Phospho-L-serine + H2O <=> L-Serine + Orthophosphate (R00582, EC 3.1.3.3). Catalysed by phosphoserine phosphatase: serB (GBS222_0523).
- O-Phospho-L-serine <=> 3-Phosphonooxypyruvate. O-Phospho-L-serine + 2-Oxoglutarate <=> 3-Phosphonooxypyruvate + L-Glutamate (R04173, EC 2.6.1.52). Catalysed by phosphoserine aminotransferase: GBS222_1302.
- L-Cystathionine <=> L-Homocysteine. L-Cystathionine + H2O <=> L-Homocysteine + Ammonia + Pyruvate (R01286, EC 4.4.1.13). Catalysed by cysteine-S-conjugate beta-lyase: GBS222_1317.
- 2-Oxo-5-methylthiopentanoic acid <=> Homomethionine. 2-Oxo-5-methylthiopentanoic acid + L-Amino acid <=> Homomethionine + 2-Oxo acid (R08622, EC 2.6.1.-). Catalysed by branched-chain amino acid aminotransferase: ilvE.
- L-Homocysteine <=> L-Methionine. 5-Methyltetrahydropteroyltri-L-glutamate + L-Homocysteine <=> Tetrahydropteroyltri-L-glutamate + L-Methionine (R04405, EC 2.1.1.14). Catalysed by 5-methyltetrahydropteroyltriglutamate--homocysteine methyltransferase: metE (GBS222_1659).
- L-Homocysteine <=> L-Methionine. S-Methyl-L-methionine + L-Homocysteine <=> 2 L-Methionine (R11063, EC 2.1.1.10). Catalysed by homocysteine S-methyltransferase: mmuM (GBS222_1061).
- D-Glycerate <=> 2-Phospho-D-glycerate. D-Glycerate + ATP <=> 2-Phospho-D-glycerate + ADP (R08572, EC 2.7.1.165). Catalysed by glycerate 2-kinase: GBS222_0666.
- 2-Phospho-D-glycerate <=> Phosphoenolpyruvate. 2-Phospho-D-glycerate <=> Phosphoenolpyruvate + H2O (R00658, EC 4.2.1.11). Catalysed by enolase 1/2/3: eno (GBS222_0526).
- 2-Phospho-D-glycerate <=> 3-Phospho-D-glycerate (R01518, EC 5.4.2.11). Catalysed by 2,3-bisphosphoglycerate-dependent phosphoglycerate mutase: gpmA (GBS222_0637).
- Ammonia <=> Carbamoyl phosphate. ATP + Ammonia + HCO3- <=> ADP + Carbamoyl phosphate + H2O (R00150, EC 2.7.2.2). Catalysed by carbamate kinase: arcC (GBS222_1717), arcC (GBS222_1759).
- Ammonia <=> L-Glutamine. L-Glutamine + H2O <=> L-Glutamate + Ammonia (R00256, EC 6.3.5.5). Catalysed by carbamoyl-phosphate synthase large subunit: carB, GBS222_1115; carbamoyl-phosphate synthase small subunit: carA.
- L-Proline <=> (S)-1-Pyrroline-5-carboxylate. L-Proline + NAD+ <=> (S)-1-Pyrroline-5-carboxylate + NADH + H+ (R01248, EC 1.5.1.2). Catalysed by pyrroline-5-carboxylate reductase: proC (GBS222_0321).
- L-Proline <=> (S)-1-Pyrroline-5-carboxylate. L-Proline + NADP+ <=> (S)-1-Pyrroline-5-carboxylate + NADPH + H+ (R01251, EC 1.5.1.2). Catalysed by pyrroline-5-carboxylate reductase: proC.
- Phosphatidate <=> CDP-diacylglycerol. CTP + Phosphatidate <=> Diphosphate + CDP-diacylglycerol (R01799, EC 2.7.7.41). Catalysed by phosphatidate cytidylyltransferase: cdsA (GBS222_1575).
- Phosphatidate <=> 1-Acyl-sn-glycerol 3-phosphate. Phosphatidate + CoA <=> 1-Acyl-sn-glycerol 3-phosphate + Acyl-CoA (R02241, EC 2.3.1.51). Catalysed by 1-acyl-sn-glycerol-3-phosphate acyltransferase: GBS222_0653.
- 1,2-Diacyl-sn-glycerol <=> Phosphatidate. ATP + 1,2-Diacyl-sn-glycerol <=> ADP + Phosphatidate (R02240, EC 2.7.1.107). Catalysed by diacylglycerol kinase (ATP): GBS222_0722.
- ADP <=> ATP. ATP + NDP <=> ADP + Nucleoside triphosphate (R00331, EC 2.7.4.6). Catalysed by nucleoside-diphosphate kinase: ndk (GBS222_0771).
- L-Glutamate 5-semialdehyde <=> L-Glutamyl 5-phosphate. L-Glutamate 5-semialdehyde + Orthophosphate + NADP+ <=> L-Glutamyl 5-phosphate + NADPH + H+ (R03313, EC 1.2.1.41). Catalysed by glutamate-5-semialdehyde dehydrogenase: proA (GBS222_0046).
- sn-Glycerol 3-phosphate <=> Glycerone phosphate. sn-Glycerol 3-phosphate + NAD+ <=> Glycerone phosphate + NADH + H+ (R00842, EC 1.1.1.94). Catalysed by glycerol-3-phosphate dehydrogenase (NAD(P)+): gpsA (GBS222_0161).
- sn-Glycerol 3-phosphate <=> Glycerone phosphate. sn-Glycerol 3-phosphate + NADP+ <=> Glycerone phosphate + NADPH + H+ (R00844, EC 1.1.1.94). Catalysed by glycerol-3-phosphate dehydrogenase (NAD(P)+): gpsA.
- sn-Glycerol 3-phosphate <=> 1-Acyl-sn-glycerol 3-phosphate. Acyl phosphate + sn-Glycerol 3-phosphate <=> 1-Acyl-sn-glycerol 3-phosphate + Orthophosphate (R12241, EC 2.3.1.275). Catalysed by acyl phosphate:glycerol-3-phosphate acyltransferase: GBS222_0985.
- D-Ribulose 5-phosphate <=> D-Xylulose 5-phosphate (R01529, EC 5.1.3.1). Catalysed by ribulose-phosphate 3-epimerase: rpe (GBS222_1497).
- D-Fructose 6-phosphate <=> D-Fructose 1,6-bisphosphate. ATP + D-Fructose 6-phosphate <=> ADP + D-Fructose 1,6-bisphosphate (R00756, EC 2.7.1.11). Catalysed by 6-phosphofructokinase 1: pfkA (GBS222_0785).
- D-Fructose 1,6-bisphosphate <=> Glycerone phosphate + D-Glyceraldehyde 3-phosphate (R01068, EC 4.1.2.13). Catalysed by fructose-bisphosphate aldolase, class II: fba (GBS222_0277).
- D-Glyceraldehyde 3-phosphate <=> Glycerone phosphate (R01015, EC 5.3.1.1). Catalysed by triosephosphate isomerase (TIM): tpiA (GBS222_0636).
- D-Glyceraldehyde 3-phosphate <=> 3-Phospho-D-glyceroyl phosphate. D-Glyceraldehyde 3-phosphate + Orthophosphate + NAD+ <=> 3-Phospho-D-glyceroyl phosphate + NADH + H+ (R01061, EC 1.2.1.12). Catalysed by glyceraldehyde 3-phosphate dehydrogenase (phosphorylating): gap (GBS222_1489).
- D-Glyceraldehyde 3-phosphate + D-Fructose 6-phosphate <=> D-Erythrose 4-phosphate + D-Xylulose 5-phosphate. D-Fructose 6-phosphate + D-Glyceraldehyde 3-phosphate <=> D-Erythrose 4-phosphate + D-Xylulose 5-phosphate (R01067, EC 2.2.1.1). Catalysed by transketolase: GBS222_0040, GBS222_0344, GBS222_0345.
- D-Glyceraldehyde 3-phosphate + Sedoheptulose 7-phosphate <=> D-Xylulose 5-phosphate + D-Ribose 5-phosphate. Sedoheptulose 7-phosphate + D-Glyceraldehyde 3-phosphate <=> D-Ribose 5-phosphate + D-Xylulose 5-phosphate (R01641, EC 2.2.1.1). Catalysed by transketolase: GBS222_0040, GBS222_0344, GBS222_0345.
- D-Ribose 5-phosphate <=> 5-Phospho-alpha-D-ribose 1-diphosphate. ATP + D-Ribose 5-phosphate <=> AMP + 5-Phospho-alpha-D-ribose 1-diphosphate (R01049, EC 2.7.6.1). Catalysed by ribose-phosphate pyrophosphokinase: prs (GBS222_0166), prs (GBS222_0920).
- D-Ribose 5-phosphate <=> D-Ribulose 5-phosphate (R01056, EC 5.3.1.6). Catalysed by ribose 5-phosphate isomerase A: rpiA (GBS222_1011).
- D-Glyceraldehyde 3-phosphate + Sedoheptulose 7-phosphate <=> D-Erythrose 4-phosphate + D-Fructose 6-phosphate. Sedoheptulose 7-phosphate + D-Glyceraldehyde 3-phosphate <=> D-Erythrose 4-phosphate + D-Fructose 6-phosphate (R08575, EC 2.2.1.2). Catalysed by transaldolase: GBS222_1529.
- D-Fructose 6-phosphate <=> D-Fructose 1,6-bisphosphate. D-Fructose 1,6-bisphosphate + H2O <=> D-Fructose 6-phosphate + Orthophosphate (R00762, EC 3.1.3.11). Catalysed by fructose-1,6-bisphosphatase III: fbp (GBS222_0493).
- 2-Oxoadipate <=> Glutaryl-CoA. 2-Oxoadipate + CoA + NAD+ <=> Glutaryl-CoA + CO2 + NADH + H+ (R01933, EC 1.2.1.-). Catalysed by dihydrolipoyl dehydrogenase: GBS222_0752.
- L-Arginine <=> L-Citrulline. L-Arginine + H2O <=> L-Citrulline + Ammonia (R00552, EC 3.5.3.6). Catalysed by arginine deiminase: arcA (GBS222_1755).
- D-Glucose 1-phosphate <=> alpha-D-Glucose 6-phosphate (R00959, EC 5.4.2.2). Catalysed by phosphoglucomutase: GBS222_0470, GBS222_0892.
- alpha-D-Glucose 6-phosphate <=> beta-D-Glucose 6-phosphate (R02739, EC 5.3.1.9). Catalysed by glucose-6-phosphate isomerase: pgi (GBS222_0156).
- alpha-D-Glucose 6-phosphate <=> beta-D-Fructose 6-phosphate (R02740, EC 5.3.1.9). Catalysed by glucose-6-phosphate isomerase: pgi.
- alpha-D-Glucose 6-phosphate <=> D-Fructose 6-phosphate (R13199, EC 5.3.1.9). Catalysed by glucose-6-phosphate isomerase: pgi.
- D-Glucose 1-phosphate <=> D-Glucose 6-phosphate (R08639, EC 5.4.2.2). Catalysed by phosphoglucomutase: GBS222_0470, GBS222_0892.
- D-Glucose 6-phosphate <=> D-Fructose 6-phosphate (R00771, EC 5.3.1.9). Catalysed by glucose-6-phosphate isomerase: pgi.
- 1D-myo-Inositol 3-phosphate <=> myo-Inositol. 1D-myo-Inositol 3-phosphate + H2O <=> myo-Inositol + Orthophosphate (R01187, EC 3.1.3.25). Catalysed by myo-inositol-1(or 4)-monophosphatase: GBS222_0837.
- Starch <=> D-Glucose 1-phosphate. Starch + Orthophosphate <=> Amylose + D-Glucose 1-phosphate (R02111, EC 2.4.1.1). Catalysed by glycogen phosphorylase: glgP (GBS222_1187); 4-alpha-glucanotransferase: malQ (GBS222_1188); pullulanase: pulA (GBS222_0723).
- L-Threonine <=> Glycine. L-Threonine <=> Glycine + Acetaldehyde (R00751, EC 4.1.2.48). Catalysed by threonine aldolase: ltaE (GBS222_1477).
- Aminofructose 6-phosphate <=> Iminoerythrose 4-phosphate. Aminofructose 6-phosphate + D-Ribose 5-phosphate <=> Iminoerythrose 4-phosphate + Sedoheptulose 7-phosphate (R06590, EC 2.2.1.1). Catalysed by transketolase: GBS222_0040, GBS222_0344, GBS222_0345.
- AMP <=> ADP. ATP + AMP <=> 2 ADP (R00127, EC 2.7.4.3). Catalysed by adenylate kinase: adk (GBS222_0230).
- IMP <=> 1-(5'-Phosphoribosyl)-5-formamido-4-imidazolecarboxamide. IMP + H2O <=> 1-(5'-Phosphoribosyl)-5-formamido-4-imidazolecarboxamide (R01127, EC 3.5.4.10). Catalysed by phosphoribosylaminoimidazolecarboxamide formyltransferase / IMP cyclohydrolase: purH (GBS222_0180).
- IMP <=> Xanthosine 5'-phosphate. IMP + NAD+ + H2O <=> Xanthosine 5'-phosphate + NADH + H+ (R01130, EC 1.1.1.205). Catalysed by IMP dehydrogenase: guaB (GBS222_1751).
- Xanthosine 5'-phosphate <=> Xanthine. Xanthosine 5'-phosphate + Diphosphate <=> Xanthine + 5-Phospho-alpha-D-ribose 1-diphosphate (R02142, EC 2.4.2.22, 2.4.2.8). Catalysed by hypoxanthine phosphoribosyltransferase: hpt (GBS222_0014); xanthine phosphoribosyltransferase: xpt (GBS222_0909).
- L-Asparagine <=> L-Aspartate. ATP + L-Aspartate + Ammonia <=> AMP + Diphosphate + L-Asparagine (R00483, EC 6.3.1.1). Catalysed by aspartate--ammonia ligase: asnA (GBS222_0428).
- L-Asparagine <=> L-Aspartate. L-Asparagine + H2O <=> L-Aspartate + Ammonia (R00485, EC 3.5.1.1). Catalysed by L-asparaginase: GBS222_1405.
- (S)-Lactate <=> Pyruvate. (S)-Lactate + NAD+ <=> Pyruvate + NADH + H+ (R00703, EC 1.1.1.27). Catalysed by L-lactate dehydrogenase: ldh (GBS222_0803).
- Ethanol <=> Acetaldehyde. Ethanol + NAD+ <=> Acetaldehyde + NADH + H+ (R00754, EC 1.1.1.1). Catalysed by acetaldehyde dehydrogenase / alcohol dehydrogenase: GBS222_0204.
- 5-Phosphoribosylamine <=> 5-Phospho-alpha-D-ribose 1-diphosphate. 5-Phosphoribosylamine + Diphosphate + L-Glutamate <=> L-Glutamine + 5-Phospho-alpha-D-ribose 1-diphosphate + H2O (R01072, EC 2.4.2.14). Catalysed by amidophosphoribosyltransferase: purF (GBS222_0176).
- L-Leucine <=> 4-Methyl-2-oxopentanoate. L-Leucine + 2-Oxoglutarate <=> 4-Methyl-2-oxopentanoate + L-Glutamate (R01090, EC 2.6.1.42). Catalysed by branched-chain amino acid aminotransferase: ilvE.
- alpha-D-Glucose <=> beta-D-Glucose (R01602, EC 5.1.3.3). Catalysed by aldose 1-epimerase: GBS222_0413.
- Apo-[acyl-carrier protein] <=> Acyl-carrier protein. CoA + Apo-[acyl-carrier protein] <=> Adenosine 3',5'-bisphosphate + Acyl-carrier protein (R01625, EC 2.7.8.7). Catalysed by holo-[acyl-carrier protein] synthase: acpS (GBS222_1411).
- Bilirubin beta-diglucuronide <=> D-Urobilinogen. Bilirubin beta-diglucuronide + 2 H2O + 3 Reduced acceptor <=> D-Urobilinogen + 2 D-Glucuronate + 3 Acceptor (R04979, EC 3.2.1.31). Catalysed by beta-glucuronidase: GBS222_0572.
- (R,R)-Butane-2,3-diol <=> (R)-Acetoin. (R,R)-Butane-2,3-diol + NAD+ <=> (R)-Acetoin + NADH + H+ (R02946, EC 1.1.1.4). Catalysed by meso-butanediol dehydrogenase / (S,S)-butanediol dehydrogenase / diacetyl reductase: GBS222_0500.
- (S,S)-Butane-2,3-diol <=> (S)-Acetoin. (S,S)-Butane-2,3-diol + NAD+ <=> (S)-Acetoin + NADH + H+ (R03707, EC 1.1.1.76). Catalysed by meso-butanediol dehydrogenase / (S,S)-butanediol dehydrogenase / diacetyl reductase: GBS222_0500.
- 5-Phosphoribosylamine <=> 5'-Phosphoribosylglycinamide. ATP + 5-Phosphoribosylamine + Glycine <=> ADP + Orthophosphate + 5'-Phosphoribosylglycinamide (R04144, EC 6.3.4.13). Catalysed by phosphoribosylamine---glycine ligase: purD (GBS222_0193).
- 5'-Phosphoribosylglycinamide <=> 5'-Phosphoribosyl-N-formylglycinamide. 10-Formyltetrahydrofolate + 5'-Phosphoribosylglycinamide <=> Tetrahydrofolate + 5'-Phosphoribosyl-N-formylglycinamide (R04325, EC 2.1.2.2). Catalysed by phosphoribosylglycinamide formyltransferase 1: purN (GBS222_0178).
- 5'-Phosphoribosyl-N-formylglycinamide <=> 2-(Formamido)-N1-(5'-phosphoribosyl)acetamidine. ATP + 5'-Phosphoribosyl-N-formylglycinamide + L-Glutamine + H2O <=> ADP + Orthophosphate + 2-(Formamido)-N1-(5'-phosphoribosyl)acetamidine + L-Glutamate (R04463, EC 6.3.5.3). Catalysed by phosphoribosylformylglycinamidine synthase: GBS222_0175.
- 2-(Formamido)-N1-(5'-phosphoribosyl)acetamidine <=> Aminoimidazole ribotide. ATP + 2-(Formamido)-N1-(5'-phosphoribosyl)acetamidine <=> ADP + Orthophosphate + Aminoimidazole ribotide (R04208, EC 6.3.3.1). Catalysed by phosphoribosylformylglycinamidine cyclo-ligase: purM (GBS222_0177).
- Aminoimidazole ribotide <=> 5-Carboxyamino-1-(5-phospho-D-ribosyl)imidazole. ATP + Aminoimidazole ribotide + HCO3- <=> ADP + Orthophosphate + 5-Carboxyamino-1-(5-phospho-D-ribosyl)imidazole (R07404, EC 6.3.4.18). Catalysed by 5-(carboxyamino)imidazole ribonucleotide synthase: purK (GBS222_0195).
- 5-Carboxyamino-1-(5-phospho-D-ribosyl)imidazole <=> 1-(5-Phospho-D-ribosyl)-5-amino-4-imidazolecarboxylate (R07405, EC 5.4.99.18). Catalysed by 5-(carboxyamino)imidazole ribonucleotide mutase: purE (GBS222_0194).
- 1-(5-Phospho-D-ribosyl)-5-amino-4-imidazolecarboxylate <=> 1-(5'-Phosphoribosyl)-5-amino-4-(N-succinocarboxamide)-imidazole. ATP + 1-(5-Phospho-D-ribosyl)-5-amino-4-imidazolecarboxylate + L-Aspartate <=> ADP + Orthophosphate + 1-(5'-Phosphoribosyl)-5-amino-4-(N-succinocarboxamide)-imidazole (R04591, EC 6.3.2.6). Catalysed by phosphoribosylaminoimidazole-succinocarboxamide synthase: purC (GBS222_0174).
- 1-(5'-Phosphoribosyl)-5-amino-4-(N-succinocarboxamide)-imidazole <=> 1-(5'-Phosphoribosyl)-5-amino-4-imidazolecarboxamide. 1-(5'-Phosphoribosyl)-5-amino-4-(N-succinocarboxamide)-imidazole <=> Fumarate + 1-(5'-Phosphoribosyl)-5-amino-4-imidazolecarboxamide (R04559, EC 4.3.2.2). Catalysed by adenylosuccinate lyase: purB (GBS222_0198).
- 1-(5'-Phosphoribosyl)-5-amino-4-imidazolecarboxamide <=> 1-(5'-Phosphoribosyl)-5-formamido-4-imidazolecarboxamide. 10-Formyltetrahydrofolate + 1-(5'-Phosphoribosyl)-5-amino-4-imidazolecarboxamide <=> Tetrahydrofolate + 1-(5'-Phosphoribosyl)-5-formamido-4-imidazolecarboxamide (R04560, EC 2.1.2.3). Catalysed by phosphoribosylaminoimidazolecarboxamide formyltransferase / IMP cyclohydrolase: purH.
- N6-Acetyl-LL-2,6-diaminoheptanedioate <=> N-Acetyl-L-2-amino-6-oxopimelate. N6-Acetyl-LL-2,6-diaminoheptanedioate + 2-Oxoglutarate <=> N-Acetyl-L-2-amino-6-oxopimelate + L-Glutamate (R04467, EC 2.6.1.-). Catalysed by aminotransferase: GBS222_0167.
- meso-2,3-Butanediol <=> (R)-Acetoin. meso-2,3-Butanediol + NAD+ <=> (R)-Acetoin + NADH + H+ (R10505, EC 1.1.1.-). Catalysed by meso-butanediol dehydrogenase / (S,S)-butanediol dehydrogenase / diacetyl reductase: GBS222_0500.
- UDP-glucose <=> D-Glucose 1-phosphate. UTP + D-Glucose 1-phosphate <=> Diphosphate + UDP-glucose (R00289, EC 2.7.7.9). Catalysed by UTP--glucose-1-phosphate uridylyltransferase: galU (GBS222_0160).
- D-Fructose <=> D-Fructose 6-phosphate. ATP + D-Fructose <=> ADP + D-Fructose 6-phosphate (R00760, EC 2.7.1.4). Catalysed by fructokinase: scrK (GBS222_1415).
- Sucrose <=> D-Fructose. Sucrose + H2O <=> D-Fructose + D-Glucose (R00801, EC 3.2.1.26). Catalysed by beta-fructofuranosidase: scrB (GBS222_1417).
- Enzyme N6-(dihydrolipoyl)lysine + NAD+ <=> Enzyme N6-(lipoyl)lysine + NADH + H+ (R07618, EC 1.8.1.4). Catalysed by dihydrolipoyl dehydrogenase: GBS222_0752.
- Sinigrin-6-phosphate + H2O <=> Allyl isothiocyanate + Sulfate + D-Glucose 6-phosphate (R13792, EC 3.2.1.86). Catalysed by 6-phospho-beta-glucosidase: GBS222_0664.

## Other genes on the map
- ppdK (GBS222_1396): Pyruvate Phosphate Dikinase [K01006; EC 2.7.9.1]
- plsX (GBS222_0172): fatty acid/phospholipid synthesis protein [K03621; EC 2.3.1.274]

This pathway is Biosynthesis of secondary metabolites - Streptococcus agalactiae 2-22 (serotype Ib).
KEGG pathway sagl01110
Class: Pathway map

## Modules complete in this genome
- Riboflavin biosynthesis, plants and bacteria, GTP => riboflavin/FMN/FAD (M00125)
- C10-C20 isoprenoid biosynthesis, bacteria (M00364)
- Threonine biosynthesis, aspartate => homoserine => threonine (M00018)
- dTDP-L-Rha biosynthesis, Glc-1P => dTDP-L-Rha (M00793)
